# Pantothenate and CoA biosynthesis - Bacillus subtilis subsp. natto BEST195
KEGG pathway bso00770
Organism: Bacillus subtilis subsp. natto BEST195 (Prokaryotes > Bacteria > Bacilli > Bacillus)
The steps and any description are KEGG's general ones. This genome's genes are matched to them by orthology.
Class: Metabolism > Metabolism of cofactors and vitamins

## Pantothenate biosynthesis, valine/L-aspartate => pantothenate (module M00119, complete in this genome)
Step 1: L-Valine <=> 3-Methyl-2-oxobutanoic acid. L-Valine + 2-Oxoglutarate <=> 3-Methyl-2-oxobutanoic acid + L-Glutamate (R01214, EC 2.6.1.42). Catalysed by branched-chain amino acid aminotransferase: ybgE (BSNT_06547), ywaA (BSNT_10523).
Step 2: 3-Methyl-2-oxobutanoic acid => 2-Dehydropantoate. 5,10-Methylenetetrahydrofolate + 3-Methyl-2-oxobutanoic acid + H2O <=> Tetrahydrofolate + 2-Dehydropantoate (R01226, EC 2.1.2.11). Catalysed by 3-methyl-2-oxobutanoate hydroxymethyltransferase: panB (BSNT_08637).
Step 3: 2-Dehydropantoate <=> (R)-Pantoate. (R)-Pantoate + NADP+ <=> 2-Dehydropantoate + NADPH + H+ (R02472, EC 1.1.1.169). Catalysed by 2-dehydropantoate 2-reductase: ykpB (BSNT_07942), ylbQ (BSNT_08020).
Step 4: New starting compound: L-Aspartate => beta-Alanine. L-Aspartate <=> beta-Alanine + CO2 (R00489, EC 4.1.1.11). Catalysed by aspartate 1-decarboxylase: panD (BSNT_08635).
Step 5: (R)-Pantoate + beta-Alanine => Pantothenate. ATP + (R)-Pantoate + beta-Alanine <=> AMP + Diphosphate + Pantothenate (R02473, EC 6.3.2.1). Catalysed by pantoate--beta-alanine ligase: panC (BSNT_08636).

## Coenzyme A biosynthesis, pantothenate => CoA (module M00120, complete in this genome)
Step 1: Pantothenate => D-4'-Phosphopantothenate. ATP + Pantothenate <=> ADP + D-4'-Phosphopantothenate (R03018, EC 2.7.1.33). Catalysed by type I pantothenate kinase: coaA (BSNT_08802); type III pantothenate kinase: yacB (BSNT_06343).
Step 2: D-4'-Phosphopantothenate => (R)-4'-Phosphopantothenoyl-L-cysteine. CTP + D-4'-Phosphopantothenate + L-Cysteine <=> CMP + Diphosphate + (R)-4'-Phosphopantothenoyl-L-cysteine (R04231, EC 6.3.2.5). Catalysed by phosphopantothenoylcysteine decarboxylase / phosphopantothenate---cysteine ligase: yloI (BSNT_08082).
Step 3: (R)-4'-Phosphopantothenoyl-L-cysteine => Pantetheine 4'-phosphate. (R)-4'-Phosphopantothenoyl-L-cysteine <=> Pantetheine 4'-phosphate + CO2 (R03269, EC 4.1.1.36). Catalysed by phosphopantothenoylcysteine decarboxylase / phosphopantothenate---cysteine ligase: yloI.
Step 4: Pantetheine 4'-phosphate <=> Dephospho-CoA. ATP + Pantetheine 4'-phosphate <=> Diphosphate + Dephospho-CoA (R03035, EC 2.7.7.3). Catalysed by pantetheine-phosphate adenylyltransferase: coaD (BSNT_08010).
Step 5: Dephospho-CoA => CoA. ATP + Dephospho-CoA <=> ADP + CoA (R00130, EC 2.7.1.24). Catalysed by dephospho-CoA kinase: ytaG (BSNT_09326).

## Further reactions
- 3-Aminopropanal => beta-Alanine. 3-Aminopropanal + NAD+ + H2O <=> beta-Alanine + NADH + H+ (R00904, EC 1.2.1.3). Catalysed by aldehyde dehydrogenase (NAD+): dhaS (BSNT_08494), ywdH (BSNT_10456), aldY (BSNT_10553).
- CoA + Apo-[acyl-carrier protein] => Acyl-carrier protein + Adenosine 3',5'-bisphosphate. CoA + Apo-[acyl-carrier protein] <=> Adenosine 3',5'-bisphosphate + Acyl-carrier protein (R01625, EC 2.7.8.7, 2.7.8.-). Catalysed by holo-[acyl-carrier protein] synthase: acpS (BSNT_06808); 4'-phosphopantetheinyl transferase: BSNT_06692.
- Pyruvate => (S)-2-Acetolactate. (S)-2-Acetolactate + CO2 <=> 2 Pyruvate (R00226, EC 2.2.1.6). Catalysed by acetolactate synthase I/II/III large subunit: ilvB (BSNT_09237), alsS (BSNT_10245); acetolactate synthase I/III small subunit: ilvH (BSNT_09236).
- (S)-2-Acetolactate => (R)-2,3-Dihydroxy-3-methylbutanoate. (R)-2,3-Dihydroxy-3-methylbutanoate + NADP+ <=> (S)-2-Acetolactate + NADPH + H+ (R04439, EC 1.1.1.86). Catalysed by ketol-acid reductoisomerase: ilvC (BSNT_09235).
- (R)-2,3-Dihydroxy-3-methylbutanoate => 3-Methyl-2-oxobutanoic acid. (R)-2,3-Dihydroxy-3-methylbutanoate <=> 3-Methyl-2-oxobutanoic acid + H2O (R04441, EC 4.2.1.9). Catalysed by dihydroxy-acid dehydratase: ilvD (BSNT_08576).
- Pantetheine => Pantetheine 4'-phosphate. ATP + Pantetheine <=> ADP + Pantetheine 4'-phosphate (R02971, EC 2.7.1.33). Catalysed by type I pantothenate kinase: coaA; type III pantothenate kinase: yacB.
- N-((R)-Pantothenoyl)-L-cysteine => (R)-4'-Phosphopantothenoyl-L-cysteine. ATP + N-((R)-Pantothenoyl)-L-cysteine <=> ADP + (R)-4'-Phosphopantothenoyl-L-cysteine (R04391, EC 2.7.1.33). Catalysed by type I pantothenate kinase: coaA; type III pantothenate kinase: yacB.

## Modules complete in this genome
- Valine/isoleucine biosynthesis, pyruvate => valine / 2-oxobutanoate => isoleucine (M00019)
- Pantothenate biosynthesis, valine/L-aspartate => pantothenate (M00119)
- Coenzyme A biosynthesis, pantothenate => CoA (M00120)
